Triacylglycerol Degradation TG(16:0/18:1(11Z)/22:0) (SMP0012514, PW013377)

Organism: Arabidopsis thaliana
Category: Metabolite Pathway / Metabolic

Reactions and transport:
1. Water + TG(16:0/18:1(11Z)/22:0) => DG(16:0/18:1(11Z)/0:0) + Hydrogen Ion + Behenic acid; catalysed by triacylglycerol lipase (SDP1); EC 3.1.1.3
2. Water + DG(16:0/18:1(11Z)/0:0) => Palmitic acid + Hydrogen Ion + MG(0:0/18:1(11Z)/0:0); catalysed by diglyceride lipase (?); EC 3.1.1.34/3.1.1.79
3. MG(0:0/18:1(11Z)/0:0) => MG(18:1(11Z)/0:0/0:0); spontaneous
4. Water + MG(18:1(11Z)/0:0/0:0) => Glycerol + Hydrogen Ion + cis-Vaccenic acid; catalysed by acylhydrolase (DSEL); EC 3.1.1.23
5. Glycerol + Adenosine triphosphate <=> Adenosine diphosphate + Hydrogen Ion + Glycerol 3-phosphate; catalysed by glycerol kinase (NHO1); EC 2.7.1.30
6. Transport: Glycerol 3-phosphate [Cytosol] => Glycerol 3-phosphate [Mitochondrial Inner Membrane]; transporter: glycerol 3-phosphate transporter (?)
7. Glycerol 3-phosphate + an electron-transfer quinone => Glycerone phosphate + electron-transfer quinol; catalysed by glycerol-3-phosphate dehydrogenase (SDP6); EC 1.1.5.3

Linked pathways:
diacylglycerol and triacylglycerol biosynthesis via TG(16:0/18:1(11Z)/22:0)

Proteins:
glycerol kinase (NHO1, Q9M8L4); acylhydrolase (DSEL, O49523); glycerol 3-phosphate transporter (?, Z0Z000); glycerol-3-phosphate dehydrogenase (SDP6, Q9SS48); diglyceride lipase (?, Z0Z000); triacylglycerol lipase (SDP1, Q9LZA6)

Metabolites:
Adenosine diphosphate; Adenosine triphosphate; Behenic acid; DG(16:0/18:1(11Z)/0:0); Glycerol; Glycerol 3-phosphate; Glycerone phosphate; Hydrogen Ion; MG(0:0/18:1(11Z)/0:0); MG(18:1(11Z)/0:0/0:0); Palmitic acid; TG(16:0/18:1(11Z)/22:0); Water; an electron-transfer quinone; cis-Vaccenic acid; electron-transfer quinol

Description:
In higher plants, the primary seed storage reserve is triacylglycerol rather than carbohydrates. Thus, triacylglycerol degradation is an important pathway from which plants obtain energy for growth. First, triacylglycerol lipase, an enzyme localized to the oil body (storage vacuole) membrane, catalyzes the conversion of a triglyceride into a 1,2-diglyceride. Second, the predicted enzyme diglyceride lipase (coloured orange in the image) is theorized to catalyze the conversion of a 1,2-diglyceride iinto a 2-acylglycerol. Third, a 2-acylglycerol is spontaneously converted into a 1-monoglyceride. Fourth, acylhydrolase catalyzes the conversion of a 1-monoglyceride into glycerol. Fifth, glycerol kinase catalyzes the conversion of glycerol into glycerol 3-phosphate. Sixth, glycerol-3-phosphate dehydrogenase (coloured dark green in the image), localized to the mitochondrial inner membrane, catalyzes the conversion of glycerol 3-phosphate into glycerone phosphate.

References:
PMID 22303259, PMID 21477884, PMID 14756771, PMID 12586344, PMID 11130712, PMID 27862469, PMID 11130713